Listeria_monocytogenes_FSL_J1-194_SEED_model (yw595/SEED): NAD and NADP cofactor biosynthesis global
Organism: Listeria monocytogenes
9 reactions and 13 genes.

reaction | equation | compartment | EC | gene rule | PMID
rxn00775: ADPribose ribophosphohydrolase | H2O + ADPribose → AMP + ribose-5-phosphate | cytosol | 3.6.1.13 | (peg.137) or (peg.2011) | -
rxn00338: L-aspartate oxidase | O2 + L-Aspartate → H2O2 + H+ + Iminoaspartate | cytosol | 1.4.3.16 | peg.2080 | -
rxn02988: quinolinate synthase | Glycerone-phosphate + Iminoaspartate → 2 H2O + Phosphate + H+ + Quinolinate | cytosol | 2.5.1.72 | peg.2082 and peg.2083 and peg.2084 | -
rxn02402: Nicotinate-nucleotide:pyrophosphate phosphoribosyltransferase | 2 H+ + PRPP + Quinolinate → CO2 + PPi + Nicotinate ribonucleotide | cytosol | 2.4.2.19 | peg.2081 | -
rxn01265: Nicotinate D-ribonucleotide:pyrophosphate phosphoribosyltransferase | PPi + Nicotinate ribonucleotide ⇌ H+ + PRPP + Niacin | cytosol | 2.4.2.11 | peg.897 | -
rxn02155: ATP:nicotinamide-nucleotide adenylyltransferase | ATP + Nicotinate ribonucleotide ⇌ PPi + Deamido-NAD | cytosol | 2.7.7.18 | peg.1397 | -
rxn00138: Deamino-NAD+:ammonia ligase (AMP-forming) | ATP + NH3 + Deamido-NAD → NAD + PPi + AMP | cytosol | 6.3.1.5, 6.3.5.1 | peg.898 | -
rxn00077: ATP:NAD+ 2'-phosphotransferase | ATP + NAD ⇌ NADP + ADP | cytosol | 2.7.1.23 | peg.743 | -
rxn00938: Nicotinamide amidohydrolase | H2O + Nicotinamide → NH3 + Niacin | cytosol | 3.5.1.19, 3.5.1.4 | (peg.2854) or (peg.2855) | -

Genes: peg.897, peg.137, peg.2011, peg.2082, peg.2083, peg.2084, peg.2081, peg.898, peg.2080, peg.743, peg.1397, peg.2854, peg.2855